Oxidative Phosphorylation in an organism or community that the file does not name
Subsystem of iAP1008 (ZenglerLab/AspergillusGEM), a genome-scale metabolic model of an organism or community that the file does not name. It holds 21 reactions and 37 genes.

1. ATP synthase  Golgi Apparatus, EC 3.6.3.14
   3 H+ [_c] + ADP [_g] + Phosphate [_g] => ATP [_g] + 2 H+ [_g] + H2O [_g]
   Genes: APT_4474 and APT_3262 and APT_7506 and APT_4690 and APT_2379 and APT_7506 and APT_1230 and APT_5057 and APT_8014

2. ATP synthase  mitochondrial, EC 3.6.3.14
   3 H+ [_c] + ADP [_m] + Phosphate [_m] => ATP [_m] + 2 H+ [_m] + H2O [_m]
   Genes: APT_4374 and APT_31532 and APT_2458 and APT_2209

3. ATP synthase  vacuole, EC 3.6.3.14
   3 H+ [_c] + ADP [_v] + Phosphate [_v] => ATP [_v] + 2 H+ [_v] + H2O [_v]
   Genes: APT_4474 and APT_3262 and APT_7506 and APT_4690 and APT_2379 and APT_7506 and APT_1230 and APT_5057 and APT_8014

4. Fumarase, EC 4.2.1.2
   Fumarate + H2O <=> L-Malate  (_c)
   Genes: APT_4856

5. Malate dehydrogenase, EC 1.1.1.299, 1.1.1.37
   L-Malate + NAD+ <=> H+ + NADH + Oxaloacetate  (_c)
   Genes: (APT_10866 and APT_8200) or (APT_10866 and APT_8201)

6. Malate dehydrogenase  peroxisomal, EC 1.1.1.299, 1.1.1.37
   L-Malate + NAD+ <=> H+ + NADH + Oxaloacetate  (_x)
   Genes: APT_5823 or APT_5823 or APT_26

7. NADH dehydrogenase  cytosolicmitochondrial, EC 1.6.99.3
   H+ [_c] + NADH [_c] + Ubiquinone 6 [_m] => NAD+ [_c] + Ubiquinol 6 [_m]
   Genes: APT_9191 or APT_8565 or APT_2206 or APT_9191

8. NADH dehydrogenase  mitochondrial, EC 1.6.99.3
   H+ + NADH + Ubiquinone 6 => NAD+ + Ubiquinol 6  (_m)
   Genes: APT_9191 or APT_8565 or APT_2206 or APT_9191

9. Inorganic diphosphatase, EC 3.6.1.1
   H2O + Diphosphate => H+ + 2 Phosphate  (_c)
   Genes: APT_8403

10. Inorganic diphosphatase, EC 3.6.1.1
   H2O + Diphosphate => H+ + 2 Phosphate  (_m)
   Genes: APT_2136 or APT_2136

11. Succinate dehydrogenase  ubiquinone 6   mitochondrial, EC 1.3.5.1
   FADH2 + Ubiquinone 6 <=> FAD + Ubiquinol 6  (_m)
   Genes: APT_1077

12. inorganic pyrophosphatase, EC 3.6.1.1
   H2O + Diphosphate => 2 Phosphate  (_m)
   Genes: APT_2480 or APT_1438

13. NADH:ubiquinone oxidoreductase Complex I
   H+ + NADH + Ubiquinone => NAD+ + Ubiquinol  (_m)
   Genes: APT_8203 or (APT_10598 and APT_8029) or APT_8203 or APT_4022 or APT_4022

14. Cytochrome c peroxidase  mitochondrial
   Hydrogen peroxide + 2 Ferrocytochrome c C42H53FeN8O6S2 => 2 H2O + 2 Ferricytochrome c C42H52FeN8O6S2  (_m)
   Genes: APT_2304 and APT_2304 and APT_1762

15. Ubiquinol 6 cytochrome c reductase
   1.5 H+ [_m] + 2 Ferricytochrome c C42H52FeN8O6S2 [_m] + Ubiquinol 6 [_m] => 1.5 H+ [_c] + 2 Ferrocytochrome c C42H53FeN8O6S2 [_m] + Ubiquinone 6 [_m]

16. cytochrome c oxidase Complex IV
   8 H+ [_m] + O2 [_m] + 4 Ferrocytochrome c C42H53FeN8O6S2 [_m] => 4 H+ [_c] + 2 H2O [_m] + 4 Ferricytochrome c C42H52FeN8O6S2 [_m]
   Genes: APT_5315

17. ubiquinol-cytochrome c oxidoreductase Complex III
   2 H+ [_m] + 2 Ferricytochrome c C42H52FeN8O6S2 [_m] + Ubiquinol [_m] => 4 H+ [_c] + 2 Ferrocytochrome c C42H53FeN8O6S2 [_m] + Ubiquinone [_m]
   Genes: APT_5315

18. Fumarate reductase, EC 1.3.5.1
   FADH2 + Fumarate => FAD + Succinate  (_m)
   Genes: APT_1688 or APT_835 or APT_1891

19. Succinate dehydrogenase, EC 1.3.5.1
   FAD + Succinate <=> FADH2 + Fumarate  (_m)
   Genes: APT_5904

20. Fumarase  mitochondrial, EC 4.2.1.2
   Fumarate + H2O <=> L-Malate  (_m)
   Genes: APT_4856

21. Malate dehydrogenase  mitochondrial, EC 1.1.1.299, 1.1.1.37
   L-Malate + NAD+ <=> H+ + NADH + Oxaloacetate  (_m)
   Genes: APT_5823 or APT_5823 or APT_26

Genes: APT_4474, APT_3262, APT_7506, APT_4690, APT_2379, APT_1230, APT_5057, APT_8014, APT_4374, APT_31532, APT_2458, APT_2209, APT_2304, APT_1762, APT_1688, APT_835, APT_1891, APT_4856, APT_10866, APT_8200, APT_8201, APT_5823, APT_26, APT_9191, APT_8565, APT_2206, APT_8403, APT_2136, APT_5904, APT_1077, APT_5315, APT_2480, APT_1438, APT_8203, APT_10598, APT_8029, APT_4022